# Cardiolipin Biosynthesis CL(14:0/16:1(9Z)/18:1(9Z)/20:1(11Z)) (SMP0096642, PW097665)

Organism: Drosophila melanogaster
Category: Metabolic

## Description
Cardiolipin (CL) is an important component of the inner mitochondrial membrane where it constitutes about 20% of the total lipid composition. It is essential for the optimal function of numerous enzymes that are involved in mitochondrial energy metabolism (Wikipedia). Cardiolipin biosynthesis occurs mainly in the mitochondria, but there also exists an alternative synthesis route for CDP-diacylglycerol that takes place in the endoplasmic reticulum. This second route may supplement this pathway. All membrane-localized enzymes are coloured dark green in the image. First, dihydroxyacetone phosphate (or glycerone phosphate) from glycolysis is used by the cytosolic enzyme glycerol-3-phosphate dehydrogenase [NAD(+)] to synthesize sn-glycerol 3-phosphate. Second, the mitochondrial outer membrane enzyme glycerol-3-phosphate acyltransferase esterifies an acyl-group to the sn-1 position of sn-glycerol 3-phosphate to form 1-acyl-sn-glycerol 3-phosphate (lysophosphatidic acid or LPA). Third, the enzyme 1-acyl-sn-glycerol-3-phosphate acyltransferase converts LPA into phosphatidic acid (PA or 1,2-diacyl-sn-glycerol 3-phosphate) by esterifying an acyl-group to the sn-2 position of the glycerol backbone. PA is then transferred to the inner mitochondrial membrane to continue cardiolipin synthesis. Fourth, magnesium-dependent phosphatidate cytidylyltransferase catalyzes the conversion of PA into CDP-diacylglycerol. Fifth, CDP-diacylglycerol--glycerol-3-phosphate 3-phosphatidyltransferase synthesizes phosphatidylglycerophosphate (PGP). Sixth, phosphatidylglycerophosphatase and protein-tyrosine phosphatase dephosphorylates PGP to form phosphatidylglycerol (PG). Last, cardiolipin synthase catalyzes the synthesis of cardiolipin by transferring a phosphatidyl group from a second CDP-diacylglycerol to PG. It requires a divalent metal cation cofactor.

## Steps
1. NADH + Dihydroxyacetone phosphate + Hydrogen Ion => NAD + Glycerol 3-phosphate; enzyme: Glycerol-3-phosphate dehydrogenase [NAD(+)], cytoplasmic (Gpdh)
2. Tetradecanoyl-CoA + Glycerol 3-phosphate => Coenzyme A + LPA(14:0/0:0); enzyme: BcDNA.GH07066 (mino)
3. LPA(14:0/0:0) + Palmitoleyl-CoA => Coenzyme A + PA(14:0/16:1(9Z)); enzyme: 1-acyl-sn-glycerol-3-phosphate acyltransferase (Agpat1)
4. Transport: PA(14:0/16:1(9Z)) [Mitochondrial Outer Membrane] => PA(14:0/16:1(9Z)) [Mitochondrial Inner Membrane]
5. Cytidine triphosphate + PA(14:0/16:1(9Z)) => CDP-DG(14:0/16:1(9Z)) + Pyrophosphate; enzyme: Phosphatidate cytidylyltransferase (CdsA-RA); EC 2.7.7.41
6. CDP-DG(14:0/16:1(9Z)) + Glycerol 3-phosphate => Cytidine monophosphate + PGP(14:0/16:1(9Z)); enzyme: CDP-diacylglycerol--glycerol-3-phosphate 3-phosphatidyltransferase (PL D); EC 2.7.8.5
7. Water + PGP(14:0/16:1(9Z)) => PG(14:0/16:1(9Z)) + Phosphate; enzyme: Phosphatidylglycerophosphatase and protein-tyrosine phosphatase 1 (PTPMT1)
8. PG(14:0/16:1(9Z)) + CDP-DG(18:1(9Z)/20:1(11Z)) => Cytidine monophosphate + CL(14:0/16:1(9Z)/18:1(9Z)/20:1(11Z)); enzyme: Probable cardiolipin synthase (CMP-forming) (CLS)

## Linked pathways
Glycolysis via Dihydroxyacetone phosphate

## Proteins
Phosphatidate cytidylyltransferase (CdsA-RA, B6IDT4); BcDNA.GH07066 (mino, Q9Y137); 1-acyl-sn-glycerol-3-phosphate acyltransferase (Agpat1, Q9VYJ4); Glycerol-3-phosphate dehydrogenase [NAD(+)], cytoplasmic (Gpdh, Q9VML0); CDP-diacylglycerol--glycerol-3-phosphate 3-phosphatidyltransferase (PL D, Q9VE36); Phosphatidylglycerophosphatase and protein-tyrosine phosphatase 1 (PTPMT1, Q9VCI6); Probable cardiolipin synthase (CMP-forming) (CLS, Q9VBN4)

## Metabolites
CDP-DG(14:0/16:1(9Z)); CDP-DG(18:1(9Z)/20:1(11Z)); CL(14:0/16:1(9Z)/18:1(9Z)/20:1(11Z)); Coenzyme A; Cytidine monophosphate; Cytidine triphosphate; Dihydroxyacetone phosphate; Glycerol 3-phosphate; Hydrogen Ion; LPA(14:0/0:0); NAD; NADH; PA(14:0/16:1(9Z)); PG(14:0/16:1(9Z)); PGP(14:0/16:1(9Z)); Palmitoleyl-CoA; Phosphate; Pyrophosphate; Tetradecanoyl-CoA; Water